Microbial metabolism in diverse environments - Rosistilla ulvae (part 1 of 2)
KEGG pathway ruv01120
Organism: Rosistilla ulvae (Prokaryotes > Bacteria > Planctomycetota > Rosistilla)
Genes are placed on KEGG's reference pathway by orthology. The organism may not use every step.
Class: Pathway map

Pentose phosphate pathway (Pentose phosphate cycle) (module M00004, complete in this genome):
(1) beta-D-Glucose 6-phosphate <=> D-Glucono-1,5-lactone 6-phosphate. beta-D-Glucose 6-phosphate + NADP+ <=> D-Glucono-1,5-lactone 6-phosphate + NADPH + H+ (R02736, EC 1.1.1.363, 1.1.1.49). Catalysed by glucose-6-phosphate 1-dehydrogenase: zwf (EC9_22210). Alternatively: beta-D-Glucose 6-phosphate + NAD+ <=> D-Glucono-1,5-lactone 6-phosphate + NADH + H+ (R10907, EC 1.1.1.363). Catalysed by glucose-6-phosphate 1-dehydrogenase: zwf.
(2) D-Glucono-1,5-lactone 6-phosphate <=> 6-Phospho-D-gluconate. D-Glucono-1,5-lactone 6-phosphate + H2O <=> 6-Phospho-D-gluconate (R02035, EC 3.1.1.31). Catalysed by 6-phosphogluconolactonase: pgl_1 (EC9_20100); 6-phosphogluconolactonase: pgl_2 (EC9_26710), pgl_3 (EC9_27440), pgl_4 (EC9_29850).
(3) 6-Phospho-D-gluconate <=> D-Ribulose 5-phosphate. 6-Phospho-D-gluconate + NADP+ <=> D-Ribulose 5-phosphate + CO2 + NADPH + H+ (R01528, EC 1.1.1.44). Catalysed by 6-phosphogluconate dehydrogenase: gndA (EC9_27360). Alternatively: 6-Phospho-D-gluconate + NAD+ <=> D-Ribulose 5-phosphate + CO2 + NADH + H+ (R10221, EC 1.1.1.343). Catalysed by 6-phosphogluconate dehydrogenase: gndA.
(4) D-Ribulose 5-phosphate <=> D-Xylulose 5-phosphate (R01529, EC 5.1.3.1). Catalysed by ribulose-phosphate 3-epimerase: rpe_2 (EC9_46460).
(5) From the product of step 3: D-Ribulose 5-phosphate <=> D-Ribose 5-phosphate. D-Ribose 5-phosphate <=> D-Ribulose 5-phosphate (R01056, EC 5.3.1.6). Catalysed by ribose 5-phosphate isomerase B: ywlF_1 (EC9_22490), ywlF_2 (EC9_45730).
(6) D-Ribose 5-phosphate + D-Xylulose 5-phosphate <=> Sedoheptulose 7-phosphate + D-Glyceraldehyde 3-phosphate. Sedoheptulose 7-phosphate + D-Glyceraldehyde 3-phosphate <=> D-Ribose 5-phosphate + D-Xylulose 5-phosphate (R01641, EC 2.2.1.1). Catalysed by transketolase: tkt (EC9_24520).
(7) Sedoheptulose 7-phosphate + D-Glyceraldehyde 3-phosphate <=> D-Erythrose 4-phosphate + D-Fructose 6-phosphate (R08575, EC 2.2.1.2). Catalysed by transaldolase: tal_2 (EC9_47740).
(8) D-Erythrose 4-phosphate + D-Xylulose 5-phosphate <=> D-Fructose 6-phosphate + D-Glyceraldehyde 3-phosphate. D-Fructose 6-phosphate + D-Glyceraldehyde 3-phosphate <=> D-Erythrose 4-phosphate + D-Xylulose 5-phosphate (R01067, EC 2.2.1.1). Catalysed by transketolase: tkt.
(9) D-Fructose 6-phosphate <=> alpha-D-Glucose 6-phosphate. alpha-D-Glucose 6-phosphate <=> D-Fructose 6-phosphate (R13199, EC 5.3.1.9). Catalysed by glucose-6-phosphate isomerase: pgi_1 (EC9_27640), pgi_2 (EC9_53870).
(10) alpha-D-Glucose 6-phosphate <=> beta-D-Glucose 6-phosphate (R02739, EC 5.1.3.15, 5.3.1.9). Catalysed by glucose-6-phosphate 1-epimerase: yeaD (EC9_20310); glucose-6-phosphate isomerase: pgi_1, pgi_2.

Assimilatory sulfate reduction, sulfate => H2S (module M00176, complete in this genome):
(1) Sulfate <=> Adenylyl sulfate. ATP + Sulfate <=> Diphosphate + Adenylyl sulfate (R00529, EC 2.7.7.4). Catalysed by bifunctional enzyme CysN/CysC: cysNC (EC9_16760); sulfate adenylyltransferase subunit 2: cysD (EC9_16750).
(2) Adenylyl sulfate <=> 3'-Phosphoadenylyl sulfate. ATP + Adenylyl sulfate <=> ADP + 3'-Phosphoadenylyl sulfate (R00509, EC 2.7.1.25). Catalysed by adenylylsulfate kinase: cysC (EC9_39160); bifunctional enzyme CysN/CysC: cysNC.
(3) 3'-Phosphoadenylyl sulfate <=> Sulfite. Thioredoxin + 3'-Phosphoadenylyl sulfate <=> Thioredoxin disulfide + Sulfite + Adenosine 3',5'-bisphosphate (R02021, EC 1.8.4.8). Catalysed by phosphoadenosine phosphosulfate reductase: cysH (EC9_13970).
(4) Sulfite <=> Hydrogen sulfide. Hydrogen sulfide + 3 NADP+ + 3 H2O <=> Sulfite + 3 NADPH + 3 H+ (R00858, EC 1.8.1.2). Catalysed by sulfite reductase (NADPH) flavoprotein alpha-component: cysJ (EC9_40110). Alternatively: Hydrogen sulfide + 6 Oxidized ferredoxin + 3 H2O <=> Sulfite + 6 Reduced ferredoxin + 6 H+ (R00859, EC 1.8.7.1). Catalysed by sulfite reductase (ferredoxin): sir_1 (EC9_36340), sir_2 (EC9_42420).

Methylcitrate cycle (module M00982, complete in this genome):
(1) Oxaloacetate + Propanoyl-CoA <=> 2-Methylcitrate. 2-Methylcitrate + CoA <=> Propanoyl-CoA + Oxaloacetate + H2O (R00931, EC 2.3.3.5). Catalysed by 2-methylcitrate synthase: prpC (EC9_38300).
(2) 2-Methylcitrate <=> 2-Methyl-trans-aconitate. Reaction R11263. No gene is listed for this step.
(3) 2-Methyl-trans-aconitate <=> (Z)-But-2-ene-1,2,3-tricarboxylate. Reaction R11264. No gene is listed for this step.
  Alternative to steps 2-3: 2-Methylcitrate <=> (Z)-But-2-ene-1,2,3-tricarboxylate. 2-Methylcitrate <=> (Z)-But-2-ene-1,2,3-tricarboxylate + H2O (R04424, EC 4.2.1.79). Catalysed by 2-methylcitrate dehydratase: prpD (EC9_38260).
(4) (Z)-But-2-ene-1,2,3-tricarboxylate <=> (2S,3R)-3-Hydroxybutane-1,2,3-tricarboxylate. (2S,3R)-3-Hydroxybutane-1,2,3-tricarboxylate <=> (Z)-But-2-ene-1,2,3-tricarboxylate + H2O (R04425, EC 4.2.1.99). Catalysed by aconitate hydratase A / 2-methylisocitrate dehydratase: acn (EC9_17840).
(5) (2S,3R)-3-Hydroxybutane-1,2,3-tricarboxylate <=> Succinate. (2S,3R)-3-Hydroxybutane-1,2,3-tricarboxylate <=> Pyruvate + Succinate (R00409, EC 4.1.3.30). Catalysed by methylisocitrate lyase: prpB (EC9_38290).
(6) Succinate <=> Fumarate. Quinone + Succinate <=> Hydroquinone + Fumarate (R02164, EC 1.3.5.1). Catalysed by succinate dehydrogenase flavoprotein subunit: frdA (EC9_44900); succinate dehydrogenase iron-sulfur subunit: frdB (EC9_44890); succinate dehydrogenase cytochrome b subunit: sdhC (EC9_44910).
(7) Fumarate <=> (S)-Malate. (S)-Malate <=> Fumarate + H2O (R01082, EC 4.2.1.2). Catalysed by fumarate hydratase, class II: fumC (EC9_46040).
(8) (S)-Malate <=> Oxaloacetate. (S)-Malate + NAD+ <=> Oxaloacetate + NADH + H+ (R00342, EC 1.1.1.37). Catalysed by malate dehydrogenase: mdh (EC9_09260).

Phosphate acetyltransferase-acetate kinase pathway, acetyl-CoA => acetate (module M00579, complete in this genome):
(1) Acetyl-CoA <=> Acetyl phosphate. Acetyl-CoA + Orthophosphate <=> CoA + Acetyl phosphate (R00230, EC 2.3.1.8). Catalysed by putative phosphotransacetylase: pduL (EC9_36680).
(2) Acetyl phosphate <=> Acetate. ATP + Acetate <=> ADP + Acetyl phosphate (R00315, EC 2.7.2.1). Catalysed by acetate kinase: ackA (EC9_36710).

Reductive citrate cycle (Arnon-Buchanan cycle) (module M00173, partly present):
(1) Acetyl-CoA <=> Pyruvate. 2 Reduced ferredoxin + Acetyl-CoA + CO2 + 2 H+ <=> 2 Oxidized ferredoxin + Pyruvate + CoA (R01196, EC 1.2.7.11). Catalysed by 2-oxoglutarate/2-oxoacid ferredoxin oxidoreductase subunit alpha: korA (EC9_36230); 2-oxoglutarate/2-oxoacid ferredoxin oxidoreductase subunit beta: korB (EC9_36240).
(2) Pyruvate <=> Phosphoenolpyruvate. ATP + Pyruvate + Orthophosphate <=> AMP + Phosphoenolpyruvate + Diphosphate (R00206, EC 2.7.9.1). Catalysed by pyruvate, orthophosphate dikinase: ppdK (EC9_20920).
(3) Phosphoenolpyruvate <=> Oxaloacetate. Orthophosphate + Oxaloacetate <=> H2O + Phosphoenolpyruvate + CO2 (R00345, EC 4.1.1.31). Catalysed by phosphoenolpyruvate carboxylase: ppc (EC9_33870).
  Alternative to steps 2-3: Pyruvate <=> Oxaloacetate. ATP + Pyruvate + HCO3- <=> ADP + Orthophosphate + Oxaloacetate (R00344, EC 6.4.1.1). Catalysed by pyruvate carboxylase: cfiB (EC9_21090); pyruvate carboxylase subunit B: cfiA (EC9_31850).
(4) Oxaloacetate <=> (S)-Malate. Reaction R00342 (mdh), as in step 8 of module M00982.
(5) (S)-Malate <=> Fumarate. Reaction R01082 (fumC), as in step 7 of module M00982.
(6) Fumarate <=> Succinate. Reaction R02164 (frdA, frdB, sdhC), as in step 6 of module M00982.
(7) Succinate <=> Succinyl-CoA. ATP + Succinate + CoA <=> ADP + Orthophosphate + Succinyl-CoA (R00405, EC 6.2.1.5). Catalysed by succinyl-CoA synthetase alpha subunit: sucD_1 (EC9_27420); succinyl-CoA synthetase beta subunit: sucC (EC9_27410).
(8) Succinyl-CoA <=> 2-Oxoglutarate. 2 Reduced ferredoxin + Succinyl-CoA + CO2 + 2 H+ <=> 2 Oxidized ferredoxin + 2-Oxoglutarate + CoA (R01197, EC 1.2.7.11, 1.2.7.3). Catalysed by 2-oxoglutarate/2-oxoacid ferredoxin oxidoreductase subunit alpha: korA; 2-oxoglutarate/2-oxoacid ferredoxin oxidoreductase subunit beta: korB.
(9) 2-Oxoglutarate <=> Isocitrate. Isocitrate + NADP+ <=> 2-Oxoglutarate + CO2 + NADPH + H+ (R00267, EC 1.1.1.42). Catalysed by isocitrate dehydrogenase: icd (EC9_13110).
(10) Isocitrate <=> cis-Aconitate. Isocitrate <=> cis-Aconitate + H2O (R01900, EC 4.2.1.3). Catalysed by aconitate hydratase A / 2-methylisocitrate dehydratase: acn.
(11) cis-Aconitate <=> Citrate. Citrate <=> cis-Aconitate + H2O (R01325, EC 4.2.1.3). Catalysed by aconitate hydratase A / 2-methylisocitrate dehydratase: acn.
(12) Citrate <=> (3S)-Citryl-CoA. Reaction R01322. No gene is listed for this step.
(13) (3S)-Citryl-CoA <=> Oxaloacetate + Acetyl-CoA. Reaction R00354. No gene is listed for this step.

Reductive pentose phosphate cycle (Calvin cycle) (module M00165, partly present):
(1) CO2 + D-Ribulose 1,5-bisphosphate <=> 3-Phospho-D-glycerate. Reaction R00024. No gene is listed for this step.
(2) 3-Phospho-D-glycerate <=> 3-Phospho-D-glyceroyl phosphate. ATP + 3-Phospho-D-glycerate <=> ADP + 3-Phospho-D-glyceroyl phosphate (R01512, EC 2.7.2.3). Catalysed by phosphoglycerate kinase: pgk (EC9_18800).
(3) 3-Phospho-D-glyceroyl phosphate <=> D-Glyceraldehyde 3-phosphate. D-Glyceraldehyde 3-phosphate + Orthophosphate + NAD+ <=> 3-Phospho-D-glyceroyl phosphate + NADH + H+ (R01061, EC 1.2.1.12). Catalysed by glyceraldehyde 3-phosphate dehydrogenase (phosphorylating): gapA (EC9_38680).
(4) D-Glyceraldehyde 3-phosphate <=> Glycerone phosphate (R01015, EC 5.3.1.1). Catalysed by triosephosphate isomerase (TIM): EC9_23660.
(5) D-Glyceraldehyde 3-phosphate + Glycerone phosphate <=> D-Fructose 1,6-bisphosphate. D-Fructose 1,6-bisphosphate <=> Glycerone phosphate + D-Glyceraldehyde 3-phosphate (R01068, EC 4.1.2.13). Catalysed by fructose-bisphosphate aldolase, class II: fbaA (EC9_16070).
(6) D-Fructose 1,6-bisphosphate <=> D-Fructose 6-phosphate. Reaction R00762. No gene is listed for this step.
(7) D-Fructose 6-phosphate + D-Glyceraldehyde 3-phosphate <=> D-Erythrose 4-phosphate + D-Xylulose 5-phosphate. Reaction R01067 (tkt), as in step 8 of module M00004.
(8) D-Erythrose 4-phosphate + Glycerone phosphate <=> Sedoheptulose 1,7-bisphosphate. Sedoheptulose 1,7-bisphosphate <=> Glycerone phosphate + D-Erythrose 4-phosphate (R01829, EC 4.1.2.13). Catalysed by fructose-bisphosphate aldolase, class II: fbaA.
(9) From the product of step 7: D-Erythrose 4-phosphate + D-Fructose 6-phosphate <=> Sedoheptulose 7-phosphate + D-Glyceraldehyde 3-phosphate. Reaction R08575 (tal_2), as in step 7 of module M00004.
(10) From the product of step 8: Sedoheptulose 1,7-bisphosphate <=> Sedoheptulose 7-phosphate. Reaction R01845. No gene is listed for this step.
(11) Sedoheptulose 7-phosphate + D-Glyceraldehyde 3-phosphate <=> D-Ribose 5-phosphate + D-Xylulose 5-phosphate. Reaction R01641 (tkt), as in step 6 of module M00004.
(12) D-Ribose 5-phosphate <=> D-Ribulose 5-phosphate. Reaction R01056 (ywlF_1, ywlF_2), as in step 5 of module M00004.
(13) From the product of step 11: D-Xylulose 5-phosphate <=> D-Ribulose 5-phosphate. Reaction R01529 (rpe_2), as in step 4 of module M00004.
(14) D-Ribulose 5-phosphate <=> D-Ribulose 1,5-bisphosphate. Reaction R01523. No gene is listed for this step.

Formaldehyde assimilation, serine pathway (module M00346, partly present):
(1) Glycine <=> L-Serine. 5,10-Methylenetetrahydrofolate + Glycine + H2O <=> Tetrahydrofolate + L-Serine (R00945, EC 2.1.2.1). Catalysed by glycine hydroxymethyltransferase: glyA (EC9_23540).
(2) L-Serine <=> Hydroxypyruvate. Reaction R00588. No gene is listed for this step.
(3) Hydroxypyruvate <=> D-Glycerate. D-Glycerate + NAD+ <=> Hydroxypyruvate + NADH + H+ (R01388, EC 1.1.1.26). Catalysed by glyoxylate reductase: ghrB_1 (EC9_30400), ghrB_2 (EC9_36610).
(4) D-Glycerate <=> 2-Phospho-D-glycerate. D-Glycerate + ATP <=> 2-Phospho-D-glycerate + ADP (R08572, EC 2.7.1.165). Catalysed by glycerate 2-kinase: ttuD (EC9_17030).
(5) 2-Phospho-D-glycerate <=> Phosphoenolpyruvate. 2-Phospho-D-glycerate <=> Phosphoenolpyruvate + H2O (R00658, EC 4.2.1.11). Catalysed by enolase 1/2/3: eno (EC9_03390).
(6) Phosphoenolpyruvate <=> Oxaloacetate. Reaction R00345 (ppc), as in step 3 of module M00173.
(7) Oxaloacetate <=> (S)-Malate. Reaction R00342 (mdh), as in step 8 of module M00982.
(8) (S)-Malate <=> L-Malyl-CoA. Reaction R01256. No gene is listed for this step.
(9) L-Malyl-CoA <=> Glyoxylate. Reaction R00473. No gene is listed for this step.
(10) Glyoxylate <=> Glycine. Reaction R00588. No gene is listed for this step.

Semi-phosphorylative Entner-Doudoroff pathway, gluconate => glycerate-3P (module M00308, partly present):
(1) D-Gluconic acid <=> 2-Dehydro-3-deoxy-D-gluconate. Reaction R01538. No gene is listed for this step.
(2) 2-Dehydro-3-deoxy-D-gluconate <=> 2-Dehydro-3-deoxy-6-phospho-D-gluconate. ATP + 2-Dehydro-3-deoxy-D-gluconate <=> ADP + 2-Dehydro-3-deoxy-6-phospho-D-gluconate (R01541, EC 2.7.1.45). Catalysed by 2-dehydro-3-deoxygluconokinase: kdgK_1 (EC9_34660), kdgK_2 (EC9_36880).
(3) 2-Dehydro-3-deoxy-6-phospho-D-gluconate <=> D-Glyceraldehyde 3-phosphate + Pyruvate (R05605, EC 4.1.2.14). Catalysed by 2-dehydro-3-deoxyphosphogluconate aldolase / (4S)-4-hydroxy-2-oxoglutarate aldolase: eda (EC9_36870).
(4) D-Glyceraldehyde 3-phosphate <=> 3-Phospho-D-glyceroyl phosphate. Reaction R01061 (gapA), as in step 3 of module M00165.
(5) 3-Phospho-D-glyceroyl phosphate <=> 3-Phospho-D-glycerate. Reaction R01512 (pgk), as in step 2 of module M00165.

Formaldehyde assimilation, ribulose monophosphate pathway (module M00345, partly present):
(1) D-Ribulose 5-phosphate + Formaldehyde <=> D-arabino-Hex-3-ulose 6-phosphate (R05338, EC 4.1.2.43). Catalysed by 3-hexulose-6-phosphate synthase: hxlA (EC9_15120).
(2) D-arabino-Hex-3-ulose 6-phosphate <=> D-Fructose 6-phosphate. Reaction R05339. No gene is listed for this step.
(3) D-Fructose 6-phosphate <=> D-Fructose 1,6-bisphosphate. ATP + D-Fructose 6-phosphate <=> ADP + D-Fructose 1,6-bisphosphate (R00756, EC 2.7.1.11). Catalysed by ATP-dependent phosphofructokinase / diphosphate-dependent phosphofructokinase: pfkA (EC9_07520), pfp (EC9_30050).
(4) D-Fructose 1,6-bisphosphate <=> D-Glyceraldehyde 3-phosphate. Reaction R01068 (fbaA), as in step 5 of module M00165.

Further reactions:
  Acetyl-CoA <=> Malonyl-CoA. ATP + Acetyl-CoA + HCO3- <=> ADP + Orthophosphate + Malonyl-CoA (R00742, EC 6.4.1.2). Catalysed by acetyl-CoA carboxylase, biotin carboxylase subunit: accC (EC9_35900); acetyl-CoA carboxylase carboxyl transferase subunit alpha: accA (EC9_05470); acetyl-CoA carboxylase carboxyl transferase subunit beta: accD (EC9_53490); acetyl-CoA carboxylase biotin carboxyl carrier protein: accB (EC9_35910).
  3-Hydroxypropionyl-CoA <=> Propenoyl-CoA. 3-Hydroxypropionyl-CoA <=> Propenoyl-CoA + H2O (R03045, EC 4.2.1.17). Catalysed by 3-hydroxyacyl-CoA dehydrogenase / enoyl-CoA hydratase / 3-hydroxybutyryl-CoA epimerase: fadJ (EC9_38470).
  Propenoyl-CoA <=> Propanoyl-CoA. Propanoyl-CoA + NADP+ <=> Propenoyl-CoA + NADPH + H+ (R00919, EC 1.3.1.-). Catalysed by acrylyl-CoA reductase (NADPH): acuI_1 (EC9_26700), acuI_2 (EC9_47590).
  (R)-Methylmalonyl-CoA <=> Succinyl-CoA (R00833, EC 5.4.99.2). Catalysed by methylmalonyl-CoA mutase, N-terminal domain: scpA_3 (EC9_38280); methylmalonyl-CoA mutase, C-terminal domain: scpA_2 (EC9_38270).
  Crotonoyl-CoA <=> (S)-3-Hydroxybutanoyl-CoA. (S)-3-Hydroxybutanoyl-CoA <=> Crotonoyl-CoA + H2O (R03026, EC 4.2.1.17). Catalysed by 3-hydroxyacyl-CoA dehydrogenase / enoyl-CoA hydratase / 3-hydroxybutyryl-CoA epimerase: fadJ.
  (S)-3-Hydroxybutanoyl-CoA <=> Acetoacetyl-CoA. (S)-3-Hydroxybutanoyl-CoA + NAD+ <=> Acetoacetyl-CoA + NADH + H+ (R01975, EC 1.1.1.35). Catalysed by 3-hydroxyacyl-CoA dehydrogenase / enoyl-CoA hydratase / 3-hydroxybutyryl-CoA epimerase: fadJ.
  Acetoacetyl-CoA <=> Acetyl-CoA. 2 Acetyl-CoA <=> CoA + Acetoacetyl-CoA (R00238, EC 2.3.1.16, 2.3.1.9). Catalysed by acetyl-CoA C-acetyltransferase: thlA_1 (EC9_38160), thlA_2 (EC9_38480), thlA_3 (EC9_50280).
  Oxaloacetate + Acetyl-CoA <=> Citrate. Citrate + CoA <=> Acetyl-CoA + H2O + Oxaloacetate (R00351, EC 2.3.3.1, 2.3.3.5). Catalysed by citrate synthase: gltA2 (EC9_35970); 2-methylcitrate synthase: prpC.
  Isocitrate <=> Oxalosuccinate. Isocitrate + NADP+ <=> Oxalosuccinate + NADPH + H+ (R01899, EC 1.1.1.42). Catalysed by isocitrate dehydrogenase: icd.
  Oxalosuccinate <=> 2-Oxoglutarate. Oxalosuccinate <=> 2-Oxoglutarate + CO2 (R00268, EC 1.1.1.42). Catalysed by isocitrate dehydrogenase: icd.
  2-Oxoglutarate <=> L-Glutamate. L-Glutamate + NADP+ + H2O <=> 2-Oxoglutarate + Ammonia + NADPH + H+ (R00248, EC 1.4.1.13, 1.4.1.3, 1.4.1.4). Catalysed by glutamate dehydrogenase (NAD(P)+): gdhA_3 (EC9_43490); glutamate dehydrogenase (NADP+): gdhA_1 (EC9_26160), gdhA_2 (EC9_32300); glutamate synthase (NADPH) large chain: gltB_2 (EC9_50880); glutamate synthase (NADPH) small chain: gltB_1 (EC9_50870).
  5-Oxopentanoate <=> Glutarate. 5-Oxopentanoate + NAD+ + H2O <=> Glutarate + NADH + H+ (R02401, EC 1.2.1.20). Catalysed by succinate-semialdehyde dehydrogenase / glutarate-semialdehyde dehydrogenase: gabD1 (EC9_52230).
  L-2-Aminoadipate 6-semialdehyde <=> L-2-Aminoadipate (R13037). Catalysed by L-aminoadipate-semialdehyde dehydrogenase: gabD_2 (EC9_36160).
  Phenylacetic acid <=> Phenylacetyl-CoA. ATP + Phenylacetic acid + CoA <=> AMP + Diphosphate + Phenylacetyl-CoA (R02539, EC 6.2.1.30). Catalysed by phenylacetate-CoA ligase: paaK (EC9_51170).
  5-Carboxy-2-pentenoyl-CoA <=> (3S)-3-Hydroxyadipyl-CoA. 5-Carboxy-2-pentenoyl-CoA + H2O <=> (3S)-3-Hydroxyadipyl-CoA (R06942, EC 4.2.1.17). Catalysed by 3-hydroxyacyl-CoA dehydrogenase / enoyl-CoA hydratase / 3-hydroxybutyryl-CoA epimerase: fadJ.
  (3S)-3-Hydroxyadipyl-CoA <=> 3-Oxoadipyl-CoA. (3S)-3-Hydroxyadipyl-CoA + NAD+ <=> 3-Oxoadipyl-CoA + NADH + H+ (R06941, EC 1.1.1.35). Catalysed by 3-hydroxyacyl-CoA dehydrogenase / enoyl-CoA hydratase / 3-hydroxybutyryl-CoA epimerase: fadJ.
  3-Oxoadipyl-CoA <=> Succinyl-CoA. Succinyl-CoA + Acetyl-CoA <=> CoA + 3-Oxoadipyl-CoA (R00829, EC 2.3.1.16). Catalysed by acetyl-CoA acyltransferase: thlA_2.
  CO2 <=> Formylmethanofuran. Formylmethanofuran + 2 Oxidized ferredoxin + H2O <=> Methanofuran + 2 Reduced ferredoxin + CO2 + 2 H+ (R03015, EC 1.2.7.12). Catalysed by formylmethanofuran dehydrogenase subunit A: fhcA (EC9_12740); formylmethanofuran dehydrogenase subunit B: fhcB (EC9_00580); formylmethanofuran dehydrogenase subunit C: fhcC (EC9_12730).
  Formylmethanofuran <=> 5-Formyl-5,6,7,8-tetrahydromethanopterin. Formylmethanofuran + 5,6,7,8-Tetrahydromethanopterin <=> Methanofuran + 5-Formyl-5,6,7,8-tetrahydromethanopterin (R03390, EC 2.3.1.101). Catalysed by formylmethanofuran--tetrahydromethanopterin N-formyltransferase: fhcD (EC9_12750).
  5-Formyl-5,6,7,8-tetrahydromethanopterin <=> 5,10-Methenyltetrahydromethanopterin. 5,10-Methenyltetrahydromethanopterin + H2O <=> 5-Formyl-5,6,7,8-tetrahydromethanopterin + H+ (R03464, EC 3.5.4.27). Catalysed by methenyltetrahydromethanopterin cyclohydrolase: mch (EC9_35480).
  Acetate <=> Acetyl-CoA. ATP + Acetate + CoA <=> AMP + Diphosphate + Acetyl-CoA (R00235, EC 6.2.1.1). Catalysed by acetyl-CoA synthetase: acsA (EC9_17800), acs (EC9_50290).
  10-Formyltetrahydrofolate <=> 5,10-Methenyltetrahydrofolate. 5,10-Methenyltetrahydrofolate + H2O <=> 10-Formyltetrahydrofolate + H+ (R01655, EC 3.5.4.9). Catalysed by methylenetetrahydrofolate dehydrogenase (NADP+) / methenyltetrahydrofolate cyclohydrolase: folD (EC9_36350).
  5,10-Methenyltetrahydrofolate <=> 5,10-Methylenetetrahydrofolate. 5,10-Methylenetetrahydrofolate + NADP+ <=> 5,10-Methenyltetrahydrofolate + NADPH (R01220, EC 1.5.1.5). Catalysed by methylenetetrahydrofolate/methylenetetrahydromethanopterin dehydrogenase (NADP+): mtdA (EC9_20900); methylenetetrahydrofolate dehydrogenase (NADP+) / methenyltetrahydrofolate cyclohydrolase: folD.
  5,10-Methylenetetrahydrofolate <=> 5-Methyltetrahydrofolate. 5-Methyltetrahydrofolate + NAD+ <=> 5,10-Methylenetetrahydrofolate + NADH + H+ (R07168, EC 1.5.1.54). Catalysed by methylenetetrahydrofolate reductase (NADH): metF (EC9_35500).
  (2R)-O-Phospho-3-sulfolactate <=> (2R)-3-Sulfolactate. (2R)-O-Phospho-3-sulfolactate + H2O <=> (2R)-3-Sulfolactate + Orthophosphate (R05789, EC 3.1.3.71). Catalysed by 2-phosphosulfolactate phosphatase: comB (EC9_12930).
  (2R)-3-Sulfolactate <=> 3-Sulfopyruvate. (2R)-3-Sulfolactate + NAD+ <=> 3-Sulfopyruvate + NADH + H+ (R07136, EC 1.1.1.37). Catalysed by malate dehydrogenase: mdh.
  D-Galactonate <=> 2-Dehydro-3-deoxy-D-galactonate. D-Galactonate <=> 2-Dehydro-3-deoxy-D-galactonate + H2O (R03033, EC 4.2.1.6). Catalysed by galactonate dehydratase: dgoD_1 (EC9_20430).
  L-Aspartate <=> 4-Phospho-L-aspartate. ATP + L-Aspartate <=> ADP + 4-Phospho-L-aspartate (R00480, EC 2.7.2.4). Catalysed by aspartate kinase: lysC (EC9_34760).
  4-Phospho-L-aspartate <=> L-Aspartate 4-semialdehyde. L-Aspartate 4-semialdehyde + Orthophosphate + NADP+ <=> 4-Phospho-L-aspartate + NADPH + H+ (R02291, EC 1.2.1.11). Catalysed by aspartate-semialdehyde dehydrogenase: asd (EC9_08380).
  L-Xylulose 5-phosphate <=> L-Ribulose 5-phosphate. L-Ribulose 5-phosphate <=> L-Xylulose 5-phosphate (R03244, EC 5.1.3.22). Catalysed by L-ribulose-5-phosphate 3-epimerase: EC9_27960, ulaE_2 (EC9_38790).
  Oxaloacetate <=> Phosphoenolpyruvate. ATP + Oxaloacetate <=> ADP + Phosphoenolpyruvate + CO2 (R00341, EC 4.1.1.49). Catalysed by phosphoenolpyruvate carboxykinase (ATP): pckA (EC9_16190).
  N(alpha)-Acetyl-L-2,4-diaminobutyrate <=> L-2,4-Diaminobutanoate. N(alpha)-Acetyl-L-2,4-diaminobutyrate + H2O <=> L-2,4-Diaminobutanoate + Acetate (R09801, EC 3.5.1.125). Catalysed by N2-acetyl-L-2,4-diaminobutanoate deacetylase: EC9_26760.
  Nitrite <=> Ammonia. Ammonia + 2 H2O + 6 Ferricytochrome c <=> Nitrite + 6 Ferrocytochrome c + 6 H+ (R05712, EC 1.7.2.2). Catalysed by nitrite reductase (cytochrome c-552): nrfA (EC9_40950); cytochrome c nitrite reductase small subunit: nrfH (EC9_40940).
  Thiosulfate <=> Tetrathionate. 2 Thiosulfate + 2 Ferricytochrome c <=> Tetrathionate + 2 Ferrocytochrome c (R00029, EC 1.8.2.2). Catalysed by thiosulfate dehydrogenase: EC9_17050.
  Acetaldehyde <=> Acetate. Acetaldehyde + NAD+ + H2O <=> Acetate + NADH + H+ (R00710, EC 1.2.1.3). Catalysed by aldehyde dehydrogenase (NAD+): aldA (EC9_11870), puuC (EC9_41930).
  Glycolate <=> Glyoxylate. Glycolate + NAD+ <=> Glyoxylate + NADH + H+ (R00717, EC 1.1.1.26). Catalysed by glyoxylate reductase: ghrB_1, ghrB_2.
  Pyruvate <=> Phosphoenolpyruvate. ATP + Pyruvate <=> ADP + Phosphoenolpyruvate (R00200, EC 2.7.1.40). Catalysed by pyruvate kinase: pyk (EC9_08890).
  Phosphonoacetaldehyde <=> Acetaldehyde. Phosphonoacetaldehyde + H2O <=> Acetaldehyde + Orthophosphate (R00747, EC 3.11.1.1). Catalysed by phosphonoacetaldehyde hydrolase: phnX (EC9_44290).
  Pyruvate <=> Acetyl-CoA. Pyruvate + CoA + NAD+ <=> Acetyl-CoA + CO2 + NADH + H+ (R00209, EC 1.2.1.104). Catalysed by pyruvate dehydrogenase E1 component: aceE (EC9_41880); dihydrolipoyl dehydrogenase: lpdA (EC9_04080), lpd (EC9_06720); pyruvate dehydrogenase E2 component (dihydrolipoyllysine-residue acetyltransferase): pdhC (EC9_41870).
  Pyruvate + Succinate semialdehyde <=> 2,4-Dihydroxyhept-2-enedioate. Succinate semialdehyde + Pyruvate <=> 2,4-Dihydroxyhept-2-enedioate (R01647, EC 4.1.2.52). Catalysed by 4-hydroxy-2-oxoheptanedioate aldolase: hpcH (EC9_14600), rhmA (EC9_33200).
  Succinate semialdehyde <=> Succinate. Succinate semialdehyde + NAD+ + H2O <=> Succinate + NADH + H+ (R00713, EC 1.2.1.16). Catalysed by succinate-semialdehyde dehydrogenase / glutarate-semialdehyde dehydrogenase: gabD1.
  Succinate semialdehyde <=> Succinate. Succinate semialdehyde + NADP+ + H2O <=> Succinate + NADPH + H+ (R00714, EC 1.2.1.16, 1.2.1.79). Catalysed by succinate-semialdehyde dehydrogenase / glutarate-semialdehyde dehydrogenase: gabD1.
